# Sulfur Metabolism (SMP0440863)

Organism: Escherichia fergusonii ATCC 35469
Category: Metabolite Pathway / Metabolic
Propagated by homology from SMP0000939

## Summary
The sulfur metabolism pathway starts in three possible ways. The first is the uptake of sulfate through an active transport reaction via a sulfate transport system containing an ATP-binding protein which hydrolyses ATP. Sulfate is converted by the sulfate adenylyltransferase enzymatic complex to adenosine phosphosulfate through the addition of adenine from a molecule of ATP, along with one phosphate group. Adenosine phosphosulfate is further converted to phoaphoadenosine phosphosulfate through an ATP hydrolysis and dehydrogenation reaction by the adenylyl-sulfate kinase. Phoaphoadenosine phosphosulfate is finally dehydrogenated and converted to sulfite by phosphoadenosine phosphosulfate reductase. This reaction requires magnesium, and adenosine 3',5'-diphosphate is the bi-product. A thioredoxin is also oxidized. Sulfite can also be produced from the dehydrogenation of cyanide along with the conversion of thiosulfate to thiocyanate by the thiosulfate sulfurtransferase enzymatic complex. Sulfite next undergoes a series of reactions that lead to the production of pyruvic acid, which is a precursor for pathways such as gluconeogenesis. The first reaction in this series is the conversion of sulfite to hydrogen sulfide through hygrogenation and the deoxygenation of sulfite to form a water molecule. The reaction is catalyzed by the sulfite reductase [NADPH] flavoprotein alpha and beta components. Siroheme, 4Fe-4S, flavin mononucleotide, and FAD function as cofactors or prosthetic groups. Hydrogen sulfide next undergoes dehydrogenation in a reversible reaction to form L-Cysteine and acetic acid, via the cysteine synthase complex and the coenzyme pyridoxal 5'-phosphate. L-Cysteine is dehydrogenated and converted to 2-aminoacrylic acid (a bronsted acid) and hydrogen sulfide(which may be reused) by a larger enzymatic complex composed of cysteine synthase A/B, protein malY, cystathionine-β-lyase, and tryptophanase, along with the coenzyme pyridoxal 5'-phosphate. 2-aminoacrylic acid isomerizes to 2-iminopropanoate, which along with a water molecule and a hydrogen ion is lastly converted to pyruvic acid and ammonium in a spontaneous fashion. The second possible initial starting point for sulfur metabolism is the import of taurine(an alternate sulfur source) into the cytoplasm via the taurine ABC transporter complex. Taurine, oxoglutaric acid, and oxygen are converted to sulfite by the alpha-ketoglutarate-dependent taurine dioxygenase. Carbon dioxide, succinic acid, and aminoacetaldehyde are bi-products of this reaction. Sulfite next enters pyruvic acid synthesis as already described. The third variant of sulfur metabolism starts with the import of an alkyl sulfate into the cytoplasm via an aliphatic sulfonate ABC transporter complex which hydrolyses ATP. The alkyl sulfate is dehydrogenated and along with oxygen is converted to sulfite and an aldehyde by the FMNH2-dependent alkanesulfonate monooxygenase enzyme. Water and flavin mononucleotide(which is used in a subsequent reaction as a prosthetic group) are also produced. Sulfite is next converted to pyruvic acid by the process already described.